One subsystem of ecoli (jotech/gapseq), a genome-scale metabolic model of an organism or community that the file does not name: 4 reactions and 3 genes.

reaction | equation | compartment | EC | gene rule | PMID
2-iminopropanoate deaminase | H2O + 2-iminiopropanoate => Pyruvate + NH3 | cytosol | 3.5.99.10 | - | -
L-serine ammonia-lyase | L-Serine => Pyruvate + NH3 | cytosol | 4.3.1.19 | NP_417587.1 or NP_418220.1 | -
5,10-Methylenetetrahydrofolate:glycine hydroxymethyltransferase | H2O + Glycine + 5-10-Methylenetetrahydrofolate <=> L-Serine + Tetrahydrofolate | cytosol | 2.1.2.1 | NP_417046.1 | -
5,10-methylenetetrahydromethanopterin:glycine hydroxymethyltransferase | L-Serine + H4MPT => H2O + Glycine + 5,10-Methylenetetrahydromethanopterin | cytosol | 2.1.2.1 | NP_417046.1 | - Closed in the default model.

Genes: NP_417587.1, NP_418220.1, NP_417046.1

Subsystem: glycine betaine degradation III